Geobacillus thermoglucosidasius genome-scale model (biosustain/p-thermo): 00280 - Valine, leucine and isoleucine degradation
Organism: an organism or community that the file does not name
28 reactions and 37 genes.

1. (R)-Methylmalonyl-CoA CoA-carbonylmutase, EC 5.4.99.2
   Succinyl-CoA + 5 H+ => L-Methylmalonyl-CoA  (cytosol)
   Genes: RTMO04208 or RTMO03806 or RTMO01135

2. Methylmalonyl-CoA epimerase, EC 5.1.99.1
   (S)-2-Methyl-3-oxopropanoyl-CoA + 4 H+ <=> L-Methylmalonyl-CoA  (cytosol)
   Genes: RTMO01130

3. 2-Methyl-3-oxopropanoate:NAD+ oxidoreductase (CoA-propanoylating), EC 1.2.1.27
   CoA + 2-Methyl-3-oxopropanoate + NAD+ + H+ => CO2 + NADH + Propanoyl-CoA  (cytosol)
   Genes: RTMO01648 or RTMO01382

4. propanoyl-CoA:carbon-dioxide ligase (ADP-forming), EC 6.4.1.3
   ATP + HCO3- + Propanoyl-CoA => (S)-2-Methyl-3-oxopropanoyl-CoA + H+ + ADP + Orthophosphate  (cytosol)
   Genes: RTMO03335 or RTMO03340

5. (S)-3-hydroxy-3-methylglutaryl-CoA acetoacetate-lyase (acetyl-CoA-forming), EC 4.1.3.4
   (S)-3-Hydroxy-3-methylglutaryl-CoA <=> Acetoacetate + Acetyl-CoA + H+  (cytosol)
   Genes: RTMO03337

6. Acetoacetate:CoA ligase (AMP-forming), EC 6.2.1.16
   CoA + Acetoacetate + ATP + H+ => Pyrophosphate + AMP + Acetoacetyl-CoA  (cytosol)
   Genes: RTMO01944

7. Acetyl-CoA:acetyl-CoA C-acetyltransferase, EC 2.3.1.9
   2 Acetyl-CoA + H+ <=> CoA + Acetoacetyl-CoA  (cytosol)
   Genes: RTMO01628 or RTMO00176

8. L-Isoleucine:2-oxoglutarate aminotransferase, EC 2.6.1.42
   L-Glutamate + (S)-3-Methyl-2-oxopentanoic <=> 2-Oxoglutarate + L-Isoleucine  (cytosol)
   Genes: RTMO02713

9. L-Valine:2-oxoglutarate aminotransferase, EC 2.6.1.42
   3-Methyl-2-oxobutanoic + L-Glutamate <=> L-Valine + 2-Oxoglutarate  (cytosol)
   Genes: RTMO02713

10. L-valine:NAD+ oxidoreductase(deaminating), EC 1.4.1.23
   H2O + L-Valine + NAD+ => Ammonium + 3-Methyl-2-oxobutanoic + NADH + H+  (cytosol)
   Genes: RTMO01154

11. 3-methyl-2-oxobutanoate dehydrogenase (2-methylpropanoyl-transferring), EC 1.2.4.4
   3-Methyl-2-oxobutanoic + Thiamine diphosphate + H+ => CO2 + 2-Methyl-1-hydroxypropyl-ThPP  (cytosol)
   Genes: RTMO01150 or RTMO01149

12. 3-methyl-2-oxobutanoate dehydrogenase (2-methylpropanoyl-transferring), EC 1.2.4.4
   Enzyme N6-(lipoyl)lysine + 2-Methyl-1-hydroxypropyl-ThPP => Enzyme N6-(S-[2-methylpropanoyl]dihydrolipoyl)lysine + Thiamine diphosphate  (cytosol)
   Genes: RTMO01150 or RTMO01149

13. 2-methylpropanoyl-CoA:enzyme N6-(dihydrolipoyl)lysine S-(2-methylpropanoyl)transferase, EC 2.3.1.168
   CoA + Enzyme N6-(S-[2-methylpropanoyl]dihydrolipoyl)lysine + H+ => Dihydrolipoamide-E + 2-Methylpropanoyl-CoA  (cytosol)
   Genes: RTMO01147

14. enzyme N6-(dihydrolipoyl)lysine:NAD+ oxidoreductase, EC 1.8.1.4
   Dihydrolipoamide-E + NAD+ <=> Enzyme N6-(lipoyl)lysine + NADH + H+  (cytosol)
   Genes: RTMO00135 or RTMO00827 or RTMO01152

15. 3-methyl-2-oxobutanoate dehydrogenase (2-methylpropanoyl-transferring), EC 1.2.4.4
   Enzyme N6-(lipoyl)lysine + 3-Methyl-1-hydroxybutyl-ThPP => [Dihydrolipoyllysine-residue-(2-methylpropanoyl)transferase]-S-(3-methylbutanoyl)dihydrolipoyllysine + Thiamine diphosphate  (cytosol)
   Genes: RTMO01150 or RTMO01149

16. 3-methylbutanoyl-CoA:enzyme N6-(dihydrolipoyl)lysine S-(3-methylbutanoyl)transferase, EC 2.3.1.168
   CoA + [Dihydrolipoyllysine-residue-(2-methylpropanoyl)transferase]-S-(3-methylbutanoyl)dihydrolipoyllysine + H+ => Dihydrolipoamide-E + 3-Methylbutanoyl-CoA  (cytosol)
   Genes: RTMO01147

17. 3-methyl-2-oxobutanoate dehydrogenase (2-methylpropanoyl-transferring), EC 1.2.4.4
   4-Methyl-2-oxopentanoate + Thiamine diphosphate + H+ => CO2 + 3-Methyl-1-hydroxybutyl-ThPP  (cytosol)
   Genes: RTMO01149 or RTMO01150

18. 3-methyl-2-oxobutanoate dehydrogenase (2-methylpropanoyl-transferring), EC 1.2.4.4
   (S)-3-Methyl-2-oxopentanoic + Thiamine diphosphate + H+ => CO2 + 2-Methyl-1-hydroxybutyl-ThPP  (cytosol)
   Genes: RTMO01150 or RTMO01149

19. 3-methyl-2-oxobutanoate dehydrogenase (2-methylpropanoyl-transferring), EC 1.2.4.4
   Enzyme N6-(lipoyl)lysine + 2-Methyl-1-hydroxybutyl-ThPP => S-(2-Methylbutanoyl)-dihydrolipoamide-E + Thiamine diphosphate  (cytosol)
   Genes: RTMO01150 or RTMO01149

20. (S)-2-methylbutanoyl-CoA:enzyme N6-(dihydrolipoyl)lysine S-(2-methylbutanoyl)transferase, EC 2.3.1.168
   S-(2-Methylbutanoyl)-dihydrolipoamide-E + CoA + 4 H+ => Dihydrolipoamide-E + (S)-2-Methylbutanoyl-CoA  (cytosol)
   Genes: RTMO01147

21. (S)-2-methylbutanoyl-CoA:acceptor 2,3-oxidoreductase, EC 1.3.8.1, 1.3.8.7, 1.3.99.12
   (S)-2-Methylbutanoyl-CoA + FAD <=> FADH2 + 3 H+ + 2-Methylbut-2-enoyl-CoA  (cytosol)
   Genes: RTMO01260 or RTMO01925

22. (S)-Methylmalonate semialdehyde:NAD+ oxidoreductase, EC 1.2.1.3
   H2O + (S)-Methylmalonate semialdehyde + NAD+ => Methylmalonate + NADH + H+  (cytosol)
   Genes: RTMO03151 or RTMO00551 or RTMO03923 or RTMO02577 or RTMO02625 or RTMO02613 or RTMO01884

23. methylmalonate:CoA ligase (AMP-forming), EC 6.2.1.-
   Methylmalonate + CoA + ATP + 3 H+ => L-Methylmalonyl-CoA + Pyrophosphate + AMP  (cytosol)
   Genes: RTMO00000

24. (2S,3S)-3-hydroxy-2-methylbutanoyl-CoA:NAD+ oxidoreductase, EC 1.1.1.178
   NAD+ + (2S,3S)-3-Hydroxy-2-methylbutanoyl-CoA <=> NADH + H+ + 2-Methylacetoacetyl-CoA  (cytosol)
   Genes: RTMO02306

25. acetyl-CoA:propanoyl-CoA 2-C-acetyltransferase, EC 2.3.1.9, 2.3.1.16
   CoA + 2-Methylacetoacetyl-CoA => Acetyl-CoA + Propanoyl-CoA  (cytosol)
   Genes: RTMO00176 or RTMO02611 or RTMO02305 or RTMO03780 or RTMO01628

26. (2S,3S)-3-Hydroxy-2-methylbutanoyl-CoA hydro-liase, EC 4.2.1.17
   (2S,3S)-3-Hydroxy-2-methylbutanoyl-CoA => H2O + 2-Methylbut-2-enoyl-CoA  (cytosol)
   Genes: RTMO02614 or RTMO02615 or RTMO02306 or RTMO01440

27. L-leucine:NAD+ oxidoreductase (deaminating), EC 1.4.1.9
   H2O + L-Leucine + NAD+ => Ammonium + 4-Methyl-2-oxopentanoate + NADH + H+  (cytosol)
   Genes: RTMO01154

28. L-Leucine:2-oxoglutarate aminotransferase, EC 2.6.1.6, 2.6.1.42
   4-Methyl-2-oxopentanoate + L-Glutamate => L-Leucine + 2-Oxoglutarate  (cytosol)
   Genes: RTMO02713

Genes: RTMO01628, RTMO00176, RTMO04208, RTMO03806, RTMO01135, RTMO01648, RTMO01382, RTMO02611, RTMO02305, RTMO03780, RTMO01154, RTMO02713, RTMO01944, RTMO03337, RTMO03335, RTMO03340, RTMO01147, RTMO01130, RTMO00000, RTMO03151, RTMO00551, RTMO03923, RTMO02577, RTMO02625, RTMO02613, RTMO01884, RTMO01260, RTMO01925, RTMO02306, RTMO02614, RTMO02615, RTMO01440, RTMO01150, RTMO01149, RTMO00135, RTMO00827, RTMO01152